One subsystem of 418136.12 (emmamglass/Bacterial_Pathogens_GENRE_Database), a genome-scale metabolic model of Francisella tularensis subsp. tularensis WY96-3418: 3 reactions and 1 gene.
The model file names no subsystems; reactions are grouped by the subsystem or pathway that their identifiers have in BiGG, VMH, KEGG or MetaCyc, so a group may be only a fragment of its pathway.
Identifiers like ftw:FTW_0400 are KEGG genes, often of other species, which seem to stand in for this genome's matching genes.

1. rxn07689, EC 2.3.1.16
   (+)-7-Isojasmonic acid CoA + Acetyl-CoA <-> 3-Oxo-OPC4-CoA + CoA  (cytosol)
   Genes: ftw:FTW_0400

2. rxn07681, EC 2.3.1.16
   OPC6-CoA + Acetyl-CoA <-> 3-Oxo-OPC8-CoA + CoA  (cytosol)
   Genes: ftw:FTW_0400

3. rxn07685, EC 2.3.1.16
   OPC4-CoA + Acetyl-CoA <-> 3-Oxo-OPC6-CoA + CoA  (cytosol)
   Genes: ftw:FTW_0400

Subsystem: alpha-Linolenic acid metabolism